Folate metabolism in Streptococcus pneumoniae GA44378
Subsystem of AGORA2 Streptococcus pneumoniae GA44378, a genome-scale metabolic model of Streptococcus pneumoniae GA44378, version 2.01. It holds 23 reactions and 17 genes.

- chorismate + L-glutamine -> 4-amino-4-deoxychorismate + L-glutamate in the cytosol. 4-amino-4-deoxychorismate synthase (EC 2.6.1.85), encoded by 760823.3.1815_21.peg or 760823.3.609_22.peg. MetaNetX MNXR30623.
- 4-amino-4-deoxychorismate -> 4-Aminobenzoate + proton + Pyruvate in the cytosol. 4-aminobenzoate synthase (EC 4.1.3.38), encoded by 760823.3.609_22.peg. MetaNetX MNXR467.
- 2-Amino-4-hydroxy-6-hydroxymethyl-7,8-dihydropteridine + 4-Aminobenzoate -> Dihydropteroate + Water in the cytosol. dihydropteroate synthase (EC 2.5.1.15), encoded by SPAR82_RS04690. MetaNetX MNXR1587.
- ATP + Dihydropteroate + L-glutamate -> ADP + 7,8-Dihydrofolate + proton + hydrogenphosphate in the cytosol. dihydrofolate synthase (EC 6.3.2.12), encoded by 760823.3.186_11_19.peg or 760823.3.280_11_19.peg. MetaNetX MNXR32670.
- 7,8-Dihydrofolate + Nicotinamide adenine dinucleotide phosphate <-> Folate + Nicotinamide adenine dinucleotide phosphate - reduced in the cytosol. dihydrofolate reductase (EC 1.5.1.3), encoded by SPAR82_RS10795. MetaNetX MNXR2269.
- 7,8-Dihydrofolate + proton + Nicotinamide adenine dinucleotide phosphate - reduced <-> Nicotinamide adenine dinucleotide phosphate + 5,6,7,8-Tetrahydrofolate in the cytosol. Dihydrofolate Reductase (EC 1.5.1.3), encoded by 760823.3.1563_12.peg. Rhea 15012; KEGG R00939; MetaNetX MNXR97401.
- ATP + L-glutamate + 5,6,7,8-Tetrahydrofolate -> ADP + proton + hydrogenphosphate + Tetrahydrofolyl-[Glu](2) in the cytosol. TetrahydrofolateL-glutamate gamma-ligase (ADP-forming) (EC 6.3.2.17), encoded by 760823.3.186_11_19.peg or 760823.3.280_11_19.peg. MetaNetX MNXR82872.
- ATP + Formate + 5,6,7,8-Tetrahydrofolate -> 10-Formyltetrahydrofolate + ADP + hydrogenphosphate in the cytosol. Formate-Tetrahydrofolate Ligase (EC 6.3.2.17), encoded by SPAR82_RS08795. MetaNetX MNXR2319.
- 10-Formyltetrahydrofolate + ATP + 4 L-glutamate -> 10-formyltetrahydrofolate-[Glu](5) + ADP + 3 Water + proton + hydrogenphosphate in the cytosol. Folylpolyglutamate Synthetase (10Fthf) (EC 6.3.2.17), encoded by (SPAR82_RS04240 or SPAR82_RS04695) and (SPAR82_RS04240 or SPAR82_RS04695). MetaNetX MNXR81305.
- Water + 5,10-Methenyltetrahydrofolate <-> 10-Formyltetrahydrofolate + proton in the cytosol. Methenyltetrahydrofolate Cyclohydrolase (EC 3.5.4.9), encoded by SPAR82_RS08795 or (SPAR82_RS06920 and SPAR82_RS06920). Rhea 23703; KEGG R01655; MetaNetX MNXR101748.
- 2-Amino-4-hydroxy-6-hydroxymethyl-7,8-dihydropteridine diphosphate + 4-Aminobenzoate -> Dihydropteroate + Diphosphate in the cytosol. dihydropteroate synthase (EC 2.5.1.15), encoded by 760823.3.279.peg. MetaNetX MNXR69004.
- meso-2,6-Diaminoheptanedioate + Water + Nicotinamide adenine dinucleotide phosphate <-> proton + L-2-Amino-6-oxopimelate + Nicotinamide adenine dinucleotide phosphate - reduced + Ammonium in the cytosol. Meso-diaminopimelate D-dehydrogenase (EC 1.4.1.16), encoded by 760823.3.1980.peg. MetaNetX MNXR93769.
- 7,8-dihydroneopterin 3-triphosphate(4-) + Water -> Dihydroneopterin monophosphate + proton + Diphosphate in the cytosol. Dihydroneopterin triphosphate pyrophosphatase (EC 3.6.1.-), no gene assigned. MetaNetX MNXR1717.
- Dihydroneopterin monophosphate + Water -> Dihydroneopterin + hydrogenphosphate in the cytosol. Dihydroneopterin monophosphate dephosphorylase (EC 3.6.1.-), no gene assigned. MetaNetX MNXR1716.
- Dihydroneopterin -> 2-Amino-4-hydroxy-6-hydroxymethyl-7,8-dihydropteridine + glycolaldehyde in the cytosol. dihydroneopterin aldolase (EC 4.1.2.25), encoded by 760823.3.282_7.peg. MetaNetX MNXR1567.
- 2-Amino-4-hydroxy-6-hydroxymethyl-7,8-dihydropteridine + ATP -> 2-Amino-4-hydroxy-6-hydroxymethyl-7,8-dihydropteridine diphosphate + AMP + proton in the cytosol. 2-amino-4-hydroxy-6-hydroxymethyldihydropteridine diphosphokinase (EC 2.7.6.3), encoded by 760823.3.282_7.peg. MetaNetX MNXR55638.
- 5-formyltetrahydrofolate(2-) + ATP -> ADP + 5,10-Methenyltetrahydrofolate + hydrogenphosphate in the cytosol. 5-Formethyltetrahydrofolate Cyclo-Ligase (EC 6.3.3.2), encoded by SPAR82_RS13705. Rhea 10491; KEGG R02301; MetaNetX MNXR99668.
- 5,10-Methylenetetrahydrofolate + Nicotinamide adenine dinucleotide phosphate <-> 5,10-Methenyltetrahydrofolate + Nicotinamide adenine dinucleotide phosphate - reduced in the cytosol. Methylenetetrahydrofolate Dehydrogenase (NADP) (EC 1.5.1.5), encoded by SPAR82_RS06920 and SPAR82_RS06920. Rhea 22815; KEGG R01220; MetaNetX MNXR101749.
- 5-Methyltetrahydrofolate + Nicotinamide adenine dinucleotide phosphate <-> 2 proton + 5,10-Methylenetetrahydrofolate + Nicotinamide adenine dinucleotide phosphate - reduced in the cytosol. methylenetetrahydrofolate reductase NADPH2 (EC 1.5.1.20), encoded by SPAR82_RS05865. MetaNetX MNXR3645.
- GTP + Water -> Formamidopyrimidine nucleoside triphosphate in the cytosol. GTP 7, 8-8, 9-Dihydrolase (EC 3.5.4.16), encoded by SPAR82_RS04700. MetaNetX MNXR2834.
- Formamidopyrimidine nucleoside triphosphate + Water -> 2,5-Diaminopyrimidine nucleoside triphosphate + Formate + proton in the cytosol. Formamidopyrimidine Nucleoside Triphosphate 7, 8-8, 9-Dihydrolase (EC 3.5.4.16), encoded by SPAR82_RS04700. MetaNetX MNXR85297.
- 2,5-Diaminopyrimidine nucleoside triphosphate -> 2,5-Diamino-6-(5-triphosphoryl-3,4-trihydroxy-2-oxopentyl)- amino-4-oxopyrimidine in the cytosol. GTP 7, 8-8, 9-Dihydrolase (EC 3.5.4.16), encoded by SPAR82_RS04700. MetaNetX MNXR74388.
- 7,8-dihydroneopterin 3-triphosphate(4-) + Water -> 2,5-Diamino-6-(5-triphosphoryl-3,4-trihydroxy-2-oxopentyl)- amino-4-oxopyrimidine in the cytosol. 2-Amino-4-Hydroxy-6- (Erythro-1, 2, 3-Trihydroxypropyl) Dihydropteridine Triphosphate 7, 8-8, 9-Dihydrolase (EC 3.5.4.16), encoded by SPAR82_RS04700. MetaNetX MNXR74304.

Genes: 760823.3.609_22.peg, 760823.3.1815_21.peg, 760823.3.1980.peg, SPAR82_RS10795, 760823.3.1563_12.peg, 760823.3.186_11_19.peg, 760823.3.280_11_19.peg, 760823.3.282_7.peg, SPAR82_RS04690, 760823.3.279.peg, SPAR82_RS04240, SPAR82_RS04695, SPAR82_RS13705, SPAR82_RS08795, SPAR82_RS05865, SPAR82_RS06920, SPAR82_RS04700